One subsystem of AGORA2 Escherichia coli MP021561 3, a genome-scale metabolic model of Escherichia coli MP021561 3, version 2.01: 31 reactions and 47 genes.

1. 5-dehydro-D-gluconate reductase, EC 1.1.1.69
   5-Dehydro-D-gluconate + proton + Nicotinamide adenine dinucleotide phosphate - reduced <=> D-gluconate + Nicotinamide adenine dinucleotide phosphate  (cytosol)
   Genes: ECMP0215613_RS26115 or WP_000998695.1
   MetaNetX MNXR7181

2. Gluconate dehydratase, EC 4.2.1.39
   D-gluconate => 2-Dehydro-3-deoxy-D-gluconate + Water  (cytosol)
   Genes: WP_001273741.1
   MetaNetX MNXR7637

3. gluconokinase, EC 2.7.1.12
   ATP + D-gluconate => 6-Phospho-D-gluconate + ADP + proton  (cytosol)
   Genes: (ECMP0215613_RS21220 or ECMP0215613_RS26125 or WP_000108330.1) or (WP_000108330.1 or ECMP0215613_RS21220 or ECMP0215613_RS26125)
   Rhea 19436; KEGG R01737; MetaNetX MNXR100390

4. 6-phosphogluconate dehydratase, EC 4.2.1.12
   6-Phospho-D-gluconate => 2-Dehydro-3-deoxy-D-gluconate 6-phosphate + Water  (cytosol)
   Genes: 1116137.3.2586_2.peg
   MetaNetX MNXR1874

5. 2-dehydro-3-deoxy-phosphogluconate aldolase, EC 4.1.2.14
   2-Dehydro-3-deoxy-D-gluconate 6-phosphate => Glyceraldehyde 3-phosphate + Pyruvate  (cytosol)

6. 2-Deoxy-D-ribose-5-phosphate acetaldehyde-lyase, EC 4.1.2.4
   2-deoxy-D-ribose 5-phosphate(2-) <=> Acetaldehyde + Glyceraldehyde 3-phosphate  (cytosol)
   Genes: ECMP0215613_RS27165
   MetaNetX MNXR50871

7. Transaldolase, EC 2.2.1.2
   Glyceraldehyde 3-phosphate + Sedoheptulose 7-phosphate <=> D-Erythrose 4-phosphate + D-Fructose 6-phosphate  (cytosol)
   Genes: 1116137.3.3094_41.peg or 1116137.3.4862_41.peg or 1116137.3.592_41.peg
   KEGG R01827; MetaNetX MNXR104715

8. Sedoheptulose 1,7-bisphosphate D-glyceraldehyde-3-phosphate-lyase, EC 4.1.2.13
   Sedoheptulose 1,7-bisphosphate <=> Dihydroxyacetone phosphate + D-Erythrose 4-phosphate  (cytosol)
   Genes: ECMP0215613_RS18270 or ECMP0215613_RS13945
   MetaNetX MNXR2186

9. Transketolase, EC 2.2.1.1
   D-Erythrose 4-phosphate + D-xylulose 5-phosphate(2-) <=> D-Fructose 6-phosphate + Glyceraldehyde 3-phosphate  (cytosol)
   Genes: 1116137.3.3095_42.peg or 1116137.3.3096_42.peg or 1116137.3.3637_42.peg
   KEGG R01830; MetaNetX MNXR104869

10. D-xylulose-5-phosphate:thiamin diphosphate glycolaldehydetransferase
   proton + Thiamine diphosphate + D-xylulose 5-phosphate(2-) <=> alpha,beta-Dihydroxyethyl-ThDP + Glyceraldehyde 3-phosphate  (cytosol)
   Genes: WP_000006806.1

11. Transketolase, EC 2.2.1.1
   alpha-D-Ribose 5-phosphate + D-xylulose 5-phosphate(2-) <=> Glyceraldehyde 3-phosphate + Sedoheptulose 7-phosphate  (cytosol)
   Genes: 1116137.3.3095_42.peg or 1116137.3.3096_42.peg or 1116137.3.3637_42.peg
   MetaNetX MNXR104868

12. ATPSedoheptulose 7-phosphate 1-phosphotransferase, EC 2.7.1.11
   ATP + Sedoheptulose 7-phosphate => ADP + proton + Sedoheptulose 1,7-bisphosphate  (cytosol)
   Genes: ECMP0215613_RS24310
   MetaNetX MNXR4174

13. Phosphogluconate Dehydrogenase, EC 1.1.1.351, 1.1.1.44
   6-Phospho-D-gluconate + Nicotinamide adenine dinucleotide phosphate => Carbon dioxide + Nicotinamide adenine dinucleotide phosphate - reduced + D-ribulose 5-phosphate(2-)  (cytosol)
   Genes: 1116137.3.2699_18.peg
   Rhea 10119; KEGG R01528; MetaNetX MNXR100389

14. Ribulose 5-Phosphate 3-Epimerase, EC 5.1.3.1
   D-ribulose 5-phosphate(2-) <=> D-xylulose 5-phosphate(2-)  (cytosol)
   Genes: ECMP0215613_RS20935 or WP_000816280.1
   KEGG R01529; MetaNetX MNXR104083

15. Ribose-5-Phosphate Isomerase, EC 5.3.1.6
   alpha-D-Ribose 5-phosphate <=> D-ribulose 5-phosphate(2-)  (cytosol)
   Genes: 1116137.3.5011_40.peg
   MetaNetX MNXR104084

16. Deoxyribokinase, EC 2.7.1.15
   ATP + 2-deoxy-D-ribose => 2-deoxy-D-ribose 5-phosphate(2-) + ADP + proton  (cytosol)
   Genes: WP_000350265.1 or ECMP0215613_RS26450 or ECMP0215613_RS23445 or WP_001300603.1 or ECMP0215613_RS19385
   Rhea 30874; KEGG R02750; MetaNetX MNXR97781

17. 2-Deoxy-D-Ribose 1-Phosphate 1, 5-Phosphomutase Ec:5.4.2.7
   2-Deoxy-D-ribose 1-phosphate <=> 2-deoxy-D-ribose 5-phosphate(2-)  (cytosol)
   Genes: (WP_000816471.1 or WP_000090592.1 or ECMP0215613_RS27175) or ECMP0215613_RS25485
   MetaNetX MNXR4396

18. glucose 6-phosphate dehydrogenase
   D-Glucose 6-phosphate + Nicotinamide adenine dinucleotide phosphate => 6-phospho-D-glucono-1,5-lactone + proton + Nicotinamide adenine dinucleotide phosphate - reduced  (cytosol)
   Genes: WP_000301727.1 or ECMP0215613_RS13115

19. 6-Phosphogluconolactonase, EC 3.1.1.31
   6-phospho-D-glucono-1,5-lactone + Water => 6-Phospho-D-gluconate + proton  (cytosol)
   Genes: 1116137.3.1352_32.peg
   Rhea 12559; KEGG R02035; MetaNetX MNXR102539

20. Glucose dehydrogenase (ubiquinone-8 as acceptor), periplasmatic
   D-glucose [periplasm] + Water [periplasm] + Ubiquinone-8 [cytosol] => D-gluconate [periplasm] + proton [periplasm] + Ubiquinol-8 [cytosol]

21. beta-D-Glucose:quinone 1-oxoreductase (menaquinone)
   beta D-glucose + Menaquinone 8 <=> Gluconolactone + Menaquinol 8  (cytosol)
   Genes: 1116137.3.709_17.peg

22. beta-D-Glucose:quinone 1-oxoreductase (ubiquinone), irreversible
   beta D-glucose + Ubiquinone-8 => Gluconolactone + Ubiquinol-8  (cytosol)
   Genes: 1116137.3.709_17.peg

23. ATP:Sedoheptulose 1-Phosphotransferase, EC 2.7.1.3
   Sedoheptulose + ATP <=> Sedoheptulose 1-phosphate + ADP + proton  (cytosol)
   Genes: ECMP0215613_RS00770
   KEGG R03819

24. L-idonate 5-dehydrogenase, EC 1.1.1.264
   5-Dehydro-D-gluconate + proton + Nicotinamide adenine dinucleotide - reduced <=> L-Idonate + Nicotinamide adenine dinucleotide  (cytosol)
   Genes: (ECMP0215613_RS26120 or WP_001422766.1) or (ECMP0215613_RS26120 or WP_001422766.1)
   MetaNetX MNXR21918

25. L-indonate 5-dehydrogenase (NADP), EC 1.1.1.264
   5-Dehydro-D-gluconate + proton + Nicotinamide adenine dinucleotide phosphate - reduced => L-Idonate + Nicotinamide adenine dinucleotide phosphate  (cytosol)
   Genes: (ECMP0215613_RS26120 or WP_001422766.1) or (WP_001422766.1 or ECMP0215613_RS26120)
   MetaNetX MNXR6719

26. Phosphopentomutase, EC 5.4.2.-, 5.4.2.2, 5.4.2.7
   alpha-D-Ribose 1-phosphate <=> alpha-D-Ribose 5-phosphate  (cytosol)
   Genes: (ECMP0215613_RS27175 or WP_000816471.1 or WP_000090592.1) or (ECMP0215613_RS10345 or WP_000775799.1) or ECMP0215613_RS25485
   MetaNetX MNXR103115

27. Phosphoribosylpyrophosphate Synthetase, EC 2.7.6.1
   ATP + alpha-D-Ribose 5-phosphate <=> AMP + proton + 5-Phospho-alpha-D-ribose 1-diphosphate  (cytosol)
   Genes: WP_001298109.1 or ECMP0215613_RS09615
   MetaNetX MNXR103215

28. Ribokinase, EC 2.7.1.15
   ATP + D-ribose => ADP + proton + alpha-D-Ribose 5-phosphate  (cytosol)
   Genes: ECMP0215613_RS26450 or ECMP0215613_RS19385 or WP_001300603.1 or ECMP0215613_RS23445 or WP_000350265.1
   MetaNetX MNXR103431

29. D-Ribulokinase, EC 2.7.1.47
   ATP + D-ribulose => ADP + proton + D-ribulose 5-phosphate(2-)  (cytosol)
   Genes: (ECMP0215613_RS03325 or WP_000951795.1) or (WP_001195588.1 or ECMP0215613_RS13980)

30. L-ribulokinase (L-ribulose), EC 2.7.1.16
   ATP + L-Ribulose => ADP + proton + L-Ribulose 5-phosphate  (cytosol)
   Genes: ECMP0215613_RS03325 or WP_000951795.1
   MetaNetX MNXR5448

31. Xylulokinase, EC 2.7.1.17
   ATP + D-xylulose => ADP + proton + D-xylulose 5-phosphate(2-)  (cytosol)
   Genes: ECMP0215613_RS22420
   KEGG R01639; MetaNetX MNXR105255

Genes: ECMP0215613_RS26115, WP_000998695.1, WP_000350265.1, ECMP0215613_RS26450, ECMP0215613_RS23445, WP_001300603.1, ECMP0215613_RS19385, ECMP0215613_RS27165, 1116137.3.2586_2.peg, ECMP0215613_RS18270, ECMP0215613_RS13945, WP_000301727.1, ECMP0215613_RS13115, WP_001273741.1, 1116137.3.2699_18.peg, ECMP0215613_RS21220, ECMP0215613_RS26125, WP_000108330.1, 1116137.3.709_17.peg, ECMP0215613_RS00770, ECMP0215613_RS26120, WP_001422766.1, ECMP0215613_RS24310, 1116137.3.1352_32.peg, ECMP0215613_RS27175, WP_000816471.1, WP_000090592.1, ECMP0215613_RS10345, WP_000775799.1, ECMP0215613_RS25485, WP_001298109.1, ECMP0215613_RS09615, ECMP0215613_RS03325, WP_000951795.1, WP_001195588.1, ECMP0215613_RS13980, ECMP0215613_RS20935, WP_000816280.1, 1116137.3.5011_40.peg, 1116137.3.3094_41.peg, 1116137.3.4862_41.peg, 1116137.3.592_41.peg, WP_000006806.1, 1116137.3.3095_42.peg, 1116137.3.3096_42.peg, 1116137.3.3637_42.peg, ECMP0215613_RS22420

Subsystem: Pentose phosphate pathway